modelGb1_bin16 (Angione-Lab/XTREAM-WP2-metabolic-modelling): Purine and Pyrimidine Biosynthesis
Organism: an organism or community that the file does not name
6 reactions and 3 genes.
The model file names no subsystems; reactions are grouped by the subsystem or pathway that their identifiers have in BiGG, VMH, KEGG or MetaCyc, so a group may be only a fragment of its pathway.

reaction | equation | compartment | EC | gene rule | PMID
Phosphoribosylaminoimidazolecarboxamide formyltransferase | 10-Formyltetrahydrofolate + 5-Amino-1-(5-Phospho-D-ribosyl)imidazole-4-carboxamide ⇌ 5-Formamido-1-(5-phospho-D-ribosyl)imidazole-4-carboxamide + 5,6,7,8-Tetrahydrofolate | cytosol | 2.1.2.3 | NODE_18425_length_4413_cov_15_277421 | -
IMP cyclohydrolase | H2O + IMP ⇌ 5-Formamido-1-(5-phospho-D-ribosyl)imidazole-4-carboxamide | cytosol | 2.1.2.3, 3.5.4.10 | NODE_18425_length_4413_cov_15_277421 | -
CTP synthase (glutamine) | ATP + L-Glutamine + H2O + UTP → ADP + CTP + L-Glutamate + 2 H+ + Phosphate | cytosol | 6.3.4.2 | NODE_418_length_28490_cov_17_519923 | -
IMP dehydrogenase | H2O + IMP + Nicotinamide adenine dinucleotide → H+ + Nicotinamide adenine dinucleotide - reduced + Xanthosine 5'-phosphate | cytosol | 1.1.1.205 | NODE_12915_length_5394_cov_18_271399 | -
GMP synthase | ATP + Ammonium + Xanthosine 5'-phosphate → AMP + GMP + 2 H+ + Diphosphate | cytosol | 6.3.5.2 | NODE_12915_length_5394_cov_18_271399 | -
GMP synthase | ATP + L-Glutamine + H2O + Xanthosine 5'-phosphate → AMP + L-Glutamate + GMP + 2 H+ + Diphosphate | cytosol | 6.3.5.2 | NODE_12915_length_5394_cov_18_271399 | -

Genes: NODE_18425_length_4413_cov_15_277421, NODE_418_length_28490_cov_17_519923, NODE_12915_length_5394_cov_18_271399